# Metabolic pathways - Janthinobacterium rivuli (part 7 of 9)
KEGG pathway jri01100
Organism: Janthinobacterium rivuli (Prokaryotes > Bacteria > Betaproteobacteria > Janthinobacterium)
Genes are placed on KEGG's reference pathway by orthology. The organism may not use every step.

## Further reactions
  CDP <=> CMP. ATP + CMP <=> ADP + CDP (R00512, EC 2.7.4.25). Catalysed by CMP/dCMP kinase: cmk (P9875_08125).
  dCTP <=> dCMP. dCTP + H2O <=> dCMP + Diphosphate (R01668, EC 3.6.1.12). Catalysed by dCTP diphosphatase: P9875_04240.
  dCTP <=> dUTP. dCTP + H2O <=> dUTP + Ammonia (R02325, EC 3.5.4.13). Catalysed by dCTP deaminase: dcd (P9875_18125).
  dUDP <=> dUMP. ATP + dUMP <=> ADP + dUDP (R02098, EC 2.7.4.9). Catalysed by dTMP kinase: tmk.
  dUTP <=> UTP. UTP + Formate <=> dUTP + CO2 + H2O (R11635, EC 1.1.98.6). Catalysed by ribonucleoside-triphosphate reductase (formate): P9875_12035.
  CTP <=> dCTP. CTP + Formate <=> dCTP + CO2 + H2O (R11636, EC 1.1.98.6). Catalysed by ribonucleoside-triphosphate reductase (formate): P9875_12035.
  D-Serine <=> Pyruvate. D-Serine <=> Pyruvate + Ammonia (R00221, EC 4.3.1.18). Catalysed by D-serine dehydratase: P9875_14680.
  L-Serine <=> Dehydroalanine. L-Serine <=> Dehydroalanine + H2O (R00590, EC 4.3.1.17). Catalysed by L-serine dehydratase: P9875_14970; L-serine/L-threonine ammonia-lyase: P9875_19975.
  L-Serine <=> L-Cysteine. L-Serine + Hydrogen sulfide <=> L-Cysteine + H2O (R00891, EC 4.2.1.22). Catalysed by cystathionine beta-synthase: P9875_18960.
  L-Serine <=> 5,10-Methylenetetrahydromethanopterin. L-Serine + 5,6,7,8-Tetrahydromethanopterin <=> 5,10-Methylenetetrahydromethanopterin + Glycine + H2O (R09099, EC 2.1.2.1). Catalysed by glycine hydroxymethyltransferase: glyA.
  D-Glycerate <=> 2-Hydroxy-3-oxopropanoate. D-Glycerate + NAD+ <=> 2-Hydroxy-3-oxopropanoate + NADH + H+ (R01745, EC 1.1.1.60). Catalysed by 2-hydroxy-3-oxopropionate reductase: P9875_10730, P9875_28475.
  D-Glycerate <=> 2-Hydroxy-3-oxopropanoate. D-Glycerate + NADP+ <=> 2-Hydroxy-3-oxopropanoate + NADPH + H+ (R01747, EC 1.1.1.60). Catalysed by 2-hydroxy-3-oxopropionate reductase: P9875_10730, P9875_28475.
  Chitin <=> N-Acetyl-D-glucosamine. Chitin + H2O <=> N-Acetyl-D-glucosamine + Chitin (R01206, EC 3.2.1.14). Catalysed by chitinase: P9875_07380, P9875_10845, P9875_16095, P9875_22020.
  N-Acetyl-D-glucosamine <=> N-Acetyl-alpha-D-glucosamine 1-phosphate. N-Acetyl-D-glucosamine + ATP <=> N-Acetyl-alpha-D-glucosamine 1-phosphate + ADP (R08968, EC 2.7.1.162, 2.7.1.-). Catalysed by N-acetylmuramate 1-kinase: P9875_28025.
  Chitin <=> Chitobiose. Chitin + H2O <=> Chitobiose + Chitin (R02334, EC 3.2.1.14). Catalysed by chitinase: P9875_07380, P9875_10845, P9875_16095, P9875_22020.
  Chitobiose <=> N-Acetyl-D-glucosamine. Chitobiose + H2O <=> 2 N-Acetyl-D-glucosamine (R00022, EC 3.2.1.52). Catalysed by beta-N-acetylhexosaminidase: nagZ (P9875_28105).
  Uroporphyrinogen I <=> Coproporphyrinogen I. Uroporphyrinogen I <=> Coproporphyrinogen I + 4 CO2 (R04972, EC 4.1.1.37). Catalysed by uroporphyrinogen decarboxylase: hemE.
  Heme <=> Heme O. Heme + H2O + trans,trans-Farnesyl diphosphate <=> Heme O + Diphosphate (R07411, EC 2.5.1.141). Catalysed by heme o synthase: cyoE (P9875_05495).
  Heme O <=> Heme A. Heme O + H2O + 2 Acceptor <=> Heme A + 2 Reduced acceptor (R07412, EC 1.17.99.9). Catalysed by heme a synthase: P9875_05490.
  Hydroxyproline <=> L-1-Pyrroline-3-hydroxy-5-carboxylate. Hydroxyproline + NAD+ <=> L-1-Pyrroline-3-hydroxy-5-carboxylate + NADH + H+ (R03291, EC 1.5.1.2). Catalysed by pyrroline-5-carboxylate reductase: proC.
  Hydroxyproline <=> L-1-Pyrroline-3-hydroxy-5-carboxylate. Hydroxyproline + NADP+ <=> L-1-Pyrroline-3-hydroxy-5-carboxylate + NADPH + H+ (R03293, EC 1.5.1.2). Catalysed by pyrroline-5-carboxylate reductase: proC.
  alpha-D-Ribose 1-phosphate <=> D-Ribose 5-phosphate (R01057, EC 5.4.2.2, 5.4.2.7). Catalysed by phosphoglucomutase: P9875_24680; phosphopentomutase: P9875_06175; phosphomannomutase / phosphoglucomutase: P9875_25955.
  UMP <=> UTP. UTP + H2O <=> UMP + Diphosphate (R00662, EC 3.6.1.-). Catalysed by nucleoside triphosphate pyrophosphatase: P9875_25130; UTP pyrophosphatase: P9875_10510.
  UMP <=> Uridine. UMP + H2O <=> Uridine + Orthophosphate (R00963, EC 3.1.3.5). Catalysed by 5'-nucleotidase: P9875_06110, P9875_18460; 5'/3'-nucleotidase: surE.
  UMP <=> Uracil. UMP + Diphosphate <=> Uracil + 5-Phospho-alpha-D-ribose 1-diphosphate (R00966, EC 2.4.2.9). Catalysed by uracil phosphoribosyltransferase: upp (P9875_17870); pyrimidine operon attenuation protein / uracil phosphoribosyltransferase: pyrR (P9875_26015).
  UMP <=> Uridine. UTP + Uridine <=> UDP + UMP (R00967). Catalysed by uridine kinase: udk.
  UMP <=> Uridine. GTP + Uridine <=> GDP + UMP (R00968, EC 2.7.1.48). Catalysed by uridine kinase: udk.
  UMP <=> Uridine. ITP + Uridine <=> IDP + UMP (R00970). Catalysed by uridine kinase: udk.
  UMP <=> Uridine. dGTP + Uridine <=> dGDP + UMP (R01880). Catalysed by uridine kinase: udk.
  UMP <=> Uridine. dTTP + Uridine <=> dTDP + UMP (R02097). Catalysed by uridine kinase: udk.
  UMP <=> Uridine. dCTP + Uridine <=> dCDP + UMP (R02327). Catalysed by uridine kinase: udk.
  UMP <=> Uridine. dUTP + Uridine <=> dUDP + UMP (R02332). Catalysed by uridine kinase: udk.
  UMP <=> Uracil. UMP + H2O <=> Uracil + D-Ribose 5-phosphate (R12955, EC 3.2.2.10). Catalysed by pyrimidine/purine-5'-nucleotide nucleosidase: ppnN.
  Riboflavin <=> FMN. FMN + H2O <=> Riboflavin + Orthophosphate (R00548, EC 3.1.3.102). Catalysed by FMN hydrolase / 5-amino-6-(5-phospho-D-ribitylamino)uracil phosphatase: P9875_27915.
  Thiamin diphosphate <=> Thiamin monophosphate. Thiamin diphosphate + H2O <=> Thiamin monophosphate + Orthophosphate (R00615, EC 3.6.1.-). Catalysed by ribosome biogenesis GTPase / thiamine phosphate phosphatase: rsgA.
  Thiamin diphosphate <=> Thiamin triphosphate. Thiamin diphosphate + ADP <=> Thiamin triphosphate + AMP (R11319, EC 2.7.4.3). Catalysed by adenylate kinase: adk.
  1-Phosphatidyl-D-myo-inositol <=> Inositol 1-phosphate. 1-Phosphatidyl-D-myo-inositol + H2O <=> Inositol 1-phosphate + 1,2-Diacyl-sn-glycerol (R03332, EC 3.1.4.3). Catalysed by phospholipase C: P9875_07465, P9875_19050.
  Inositol 1-phosphate <=> myo-Inositol. Inositol 1-phosphate + H2O <=> myo-Inositol + Orthophosphate (R01185, EC 3.1.3.25). Catalysed by myo-inositol-1(or 4)-monophosphatase: P9875_10445.
  myo-Inositol <=> 2,4,6/3,5-Pentahydroxycyclohexanone. myo-Inositol + NAD+ <=> 2,4,6/3,5-Pentahydroxycyclohexanone + NADH + H+ (R01183, EC 1.1.1.18). Catalysed by myo-inositol 2-dehydrogenase / D-chiro-inositol 1-dehydrogenase: P9875_13185, iolG (P9875_13190).
  2,4,6/3,5-Pentahydroxycyclohexanone <=> 3D-3,5/4-Trihydroxycyclohexane-1,2-dione. 2,4,6/3,5-Pentahydroxycyclohexanone <=> 3D-3,5/4-Trihydroxycyclohexane-1,2-dione + H2O (R02782, EC 4.2.1.44). Catalysed by inosose dehydratase: iolE (P9875_13225).
  3D-3,5/4-Trihydroxycyclohexane-1,2-dione <=> 5-Deoxy-D-glucuronate. 3D-3,5/4-Trihydroxycyclohexane-1,2-dione + H2O <=> 5-Deoxy-D-glucuronate (R08603, EC 3.7.1.22). Catalysed by 3D-(3,5/4)-trihydroxycyclohexane-1,2-dione acylhydrolase (decyclizing): iolD (P9875_13220).
  5-Deoxy-D-glucuronate <=> 2-Deoxy-5-keto-D-gluconic acid (R08503, EC 5.3.1.30). Catalysed by 5-deoxy-glucuronate isomerase: iolB (P9875_13230).
  Menaquinone <=> Menaquinol. Menaquinone + H+ + NADH <=> Menaquinol + NAD+ (R02964, EC 1.6.5.2). Catalysed by NAD(P)H dehydrogenase (quinone): P9875_20265; NAD(P)H dehydrogenase (quinone): wrbA (P9875_17940); NAD(P)H dehydrogenase (quinone): P9875_11580.
  2-Polyprenyl-6-methoxyphenol <=> 2-Polyprenyl-6-methoxy-1,4-benzoquinone. 2-Polyprenyl-6-methoxyphenol + Oxygen <=> 2-Polyprenyl-6-methoxy-1,4-benzoquinone + H2O (R08773, EC 1.14.13.-). Catalysed by 2-octaprenyl-6-methoxyphenol hydroxylase: P9875_28040.
  2-Polyprenyl-6-methoxy-1,4-benzoquinone <=> 2-Polyprenyl-3-methyl-6-methoxy-1,4-benzoquinone. 2-Polyprenyl-6-methoxy-1,4-benzoquinone + S-Adenosyl-L-methionine <=> 2-Polyprenyl-3-methyl-6-methoxy-1,4-benzoquinone + S-Adenosyl-L-homocysteine (R08774). Catalysed by demethylmenaquinone methyltransferase / 2-methoxy-6-polyprenyl-1,4-benzoquinol methylase: ubiE.
  2-Polyprenyl-3-methyl-6-methoxy-1,4-benzoquinone <=> 2-Polyprenyl-3-methyl-5-hydroxy-6-methoxy-1,4-benzoquinone. 2-Polyprenyl-3-methyl-6-methoxy-1,4-benzoquinone + Reduced acceptor + Oxygen <=> 2-Polyprenyl-3-methyl-5-hydroxy-6-methoxy-1,4-benzoquinone + Acceptor + H2O (R08775, EC 1.14.13.-). Catalysed by 3-demethoxyubiquinol 3-hydroxylase: coq7.
  Links Ubiquinol and Ubiquinone. 2 Ubiquinol + Oxygen + 4 H+ <=> 2 Ubiquinone + 2 H2O + 4 H+ (R11325, EC 7.1.1.7). Catalysed by cytochrome bd ubiquinol oxidase subunit I: P9875_09900, P9875_12875; cytochrome bd ubiquinol oxidase subunit II: P9875_09895, cydB (P9875_12880).
  Links Ubiquinol and Ubiquinone. 2 Ubiquinol + Oxygen + 8 H+ <=> 2 Ubiquinone + 2 H2O + 8 H+ (R11335, EC 7.1.1.3). Catalysed by cytochrome o ubiquinol oxidase subunit II: cyoA (P9875_16415); cytochrome o ubiquinol oxidase subunit I: cyoB (P9875_16410).
  meso-2,6-Diaminoheptanedioate <=> UDP-N-acetylmuramoyl-L-alanyl-gamma-D-glutamyl-meso-2,6-diaminopimelate. ATP + UDP-N-acetylmuramoyl-L-alanyl-D-glutamate + meso-2,6-Diaminoheptanedioate <=> ADP + Orthophosphate + UDP-N-acetylmuramoyl-L-alanyl-gamma-D-glutamyl-meso-2,6-diaminopimelate (R02788, EC 6.3.2.13). Catalysed by UDP-N-acetylmuramoyl-L-alanyl-D-glutamate--2,6-diaminopimelate ligase: P9875_05705.
  UDP-N-acetylmuramoyl-L-alanyl-gamma-D-glutamyl-meso-2,6-diaminopimelate <=> UDP-N-acetylmuramoyl-L-alanyl-D-glutamyl-6-carboxy-L-lysyl-D-alanyl-D-alanine. ATP + UDP-N-acetylmuramoyl-L-alanyl-gamma-D-glutamyl-meso-2,6-diaminopimelate + D-Alanyl-D-alanine <=> ADP + Orthophosphate + UDP-N-acetylmuramoyl-L-alanyl-D-glutamyl-6-carboxy-L-lysyl-D-alanyl-D-alanine (R04617, EC 6.3.2.10). Catalysed by UDP-N-acetylmuramoyl-tripeptide--D-alanyl-D-alanine ligase: murF (P9875_05710).
  UDP-N-acetylmuramoyl-L-alanyl-D-glutamyl-6-carboxy-L-lysyl-D-alanyl-D-alanine <=> Undecaprenyl-diphospho-N-acetylmuramoyl-L-alanyl-D-glutamyl-meso-2,6-diaminopimeloyl-D-alanyl-D-alanine. UDP-N-acetylmuramoyl-L-alanyl-D-glutamyl-6-carboxy-L-lysyl-D-alanyl-D-alanine + di-trans,poly-cis-Undecaprenyl phosphate <=> UMP + Undecaprenyl-diphospho-N-acetylmuramoyl-L-alanyl-D-glutamyl-meso-2,6-diaminopimeloyl-D-alanyl-D-alanine (R05630, EC 2.7.8.13). Catalysed by phospho-N-acetylmuramoyl-pentapeptide-transferase: mraY (P9875_05715).
  Undecaprenyl-diphospho-N-acetylmuramoyl-L-alanyl-D-glutamyl-meso-2,6-diaminopimeloyl-D-alanyl-D-alanine <=> Undecaprenyl-diphospho-N-acetylmuramoyl-(N-acetylglucosamine)-L-alanyl-D-glutamyl-meso-2,6-diaminopimeloyl-D-alanyl-D-alanine. Undecaprenyl-diphospho-N-acetylmuramoyl-L-alanyl-D-glutamyl-meso-2,6-diaminopimeloyl-D-alanyl-D-alanine + UDP-N-acetyl-alpha-D-glucosamine <=> Undecaprenyl-diphospho-N-acetylmuramoyl-(N-acetylglucosamine)-L-alanyl-D-glutamyl-meso-2,6-diaminopimeloyl-D-alanyl-D-alanine + UDP (R05032, EC 2.4.1.227). Catalysed by UDP-N-acetylglucosamine--N-acetylmuramyl-(pentapeptide) pyrophosphoryl-undecaprenol N-acetylglucosamine transferase: murG (P9875_05730).
  Sucrose <=> D-Glucose + D-Fructose. Sucrose + H2O <=> D-Fructose + D-Glucose (R00801, EC 3.2.1.20). Catalysed by alpha-glucosidase: P9875_12190, P9875_14500.
  Sucrose <=> D-Fructose. Sucrose + Amylose <=> D-Fructose + Amylose (R01823, EC 2.4.1.4). Catalysed by amylosucrase: P9875_28155.
  UDP-glucose <=> alpha,alpha'-Trehalose 6-phosphate. UDP-glucose + alpha-D-Glucose 6-phosphate <=> UDP + alpha,alpha'-Trehalose 6-phosphate (R02737, EC 2.4.1.15). Catalysed by trehalose 6-phosphate synthase: P9875_14735.
  alpha,alpha'-Trehalose 6-phosphate <=> alpha,alpha-Trehalose. alpha,alpha'-Trehalose 6-phosphate + H2O <=> alpha,alpha-Trehalose + Orthophosphate (R02778, EC 3.1.3.12). Catalysed by trehalose 6-phosphate phosphatase: otsB (P9875_14740).
  Cellobiose <=> D-Glucose. Cellobiose + H2O <=> 2 D-Glucose (R00306, EC 3.2.1.21). Catalysed by beta-glucosidase: P9875_17420; beta-glucosidase: P9875_08375.
  Cellodextrin <=> Cellobiose. Cellodextrin + (n-2) H2O <=> (n-2) D-Glucose + Cellobiose (R02887, EC 3.2.1.21). Catalysed by beta-glucosidase: P9875_17420; beta-glucosidase: P9875_08375.
  beta-D-Glucoside <=> D-Glucose. beta-D-Glucoside + H2O <=> D-Glucose + ROH (R03527, EC 3.2.1.21). Catalysed by beta-glucosidase: P9875_17420; beta-glucosidase: P9875_08375.
  D-Glucuronolactone <=> D-Glucarate. D-Glucuronolactone + NAD+ + 2 H2O <=> D-Glucarate + NADH + H+ (R02957, EC 1.2.1.3). Catalysed by aldehyde dehydrogenase (NAD+): P9875_06185.
  L-Arabinono-1,4-lactone <=> L-Arabinonate. L-Arabinono-1,4-lactone + H2O <=> L-Arabinonate (R02526, EC 3.1.1.15). Catalysed by L-arabinonolactonase: P9875_01770.
  L-Arabinonate <=> 2-Dehydro-3-deoxy-L-arabinonate. L-Arabinonate <=> 2-Dehydro-3-deoxy-L-arabinonate + H2O (R02522, EC 4.2.1.25). Catalysed by L-arabonate dehydrase: araD (P9875_01765), P9875_02220.
  Indole-3-acetaldehyde <=> Indole-3-acetate. Indole-3-acetaldehyde + NAD+ + H2O <=> Indole-3-acetate + NADH + H+ (R02678, EC 1.2.1.3). Catalysed by aldehyde dehydrogenase (NAD+): P9875_06185.
  (Indol-3-yl)acetamide <=> Indole-3-acetate. (Indol-3-yl)acetamide + H2O <=> Indole-3-acetate + Ammonia (R03096, EC 3.5.1.4). Catalysed by amidase: P9875_11255, P9875_16075.
  Phenylacetyl-CoA <=> Phenylacetic acid. Phenylacetyl-CoA + H2O <=> Phenylacetic acid + CoA (R09840, EC 3.1.2.-). Catalysed by acyl-CoA thioesterase: paaI (P9875_26755).
  3-Oxoadipyl-CoA <=> 3-Oxoadipate. Succinyl-CoA + 3-Oxoadipate <=> Succinate + 3-Oxoadipyl-CoA (R02990, EC 2.8.3.6). Catalysed by 3-oxoadipate CoA-transferase, alpha subunit: P9875_25820; 3-oxoadipate CoA-transferase, beta subunit: P9875_25815.
  L-Formylkynurenine <=> Formylanthranilate. L-Formylkynurenine + H2O <=> Formylanthranilate + L-Alanine (R03936, EC 3.7.1.3). Catalysed by kynureninase: kynU.
  Anthranilate <=> L-Kynurenine. L-Kynurenine + H2O <=> Anthranilate + L-Alanine (R00987, EC 3.7.1.3). Catalysed by kynureninase: kynU.
  3-Hydroxyanthranilate <=> Cinnavalininate. 2 3-Hydroxyanthranilate + 4 Oxygen <=> Cinnavalininate + 2 Superoxide + 2 Hydrogen peroxide + 2 H+ (R02670, EC 1.11.1.6). Catalysed by catalase: P9875_04940, P9875_15735, P9875_24960.
  Nicotinate D-ribonucleotide <=> Nicotinate. Nicotinate D-ribonucleotide + Diphosphate + ADP + Orthophosphate <=> Nicotinate + 5-Phospho-alpha-D-ribose 1-diphosphate + ATP + H2O + H+ (R01724, EC 6.3.4.21). Catalysed by nicotinate phosphoribosyltransferase: pncB (P9875_07610).
  Nicotinate D-ribonucleotide <=> Deamino-NAD+. Deamino-NAD+ + H2O <=> AMP + Nicotinate D-ribonucleotide (R03004, EC 3.6.1.22). Catalysed by NAD+ diphosphatase: nudC (P9875_00175).
  Nicotinate D-ribonucleotide <=> Nicotinate D-ribonucleoside. Nicotinate D-ribonucleotide + H2O <=> Nicotinate D-ribonucleoside + Orthophosphate (R03346, EC 3.1.3.5). Catalysed by 5'-nucleotidase: P9875_06110, P9875_18460; 5'/3'-nucleotidase: surE.
  Nicotinate D-ribonucleoside <=> Nicotinate. Nicotinate D-ribonucleoside + Orthophosphate <=> Nicotinate + alpha-D-Ribose 1-phosphate + H+ (R02295, EC 2.4.2.1). Catalysed by purine-nucleoside phosphorylase: xapA.
  NAD+ <=> NADP+. ATP + NAD+ <=> ADP + NADP+ (R00104, EC 2.7.1.23). Catalysed by NAD+ kinase: P9875_27580.
  NAD+ <=> NADP+. NADPH + NAD+ + H+ <=> NADP+ + NADH + H+ (R13176, EC 7.1.1.1). Catalysed by proton-translocating NAD(P)+ transhydrogenase subunit alpha: P9875_28055, P9875_28060; proton-translocating NAD(P)+ transhydrogenase subunit beta: P9875_28050.
  dGDP <=> dGTP. dGTP + Pyruvate <=> dGDP + Phosphoenolpyruvate (R01858, EC 2.7.1.40). Catalysed by pyruvate kinase: pyk.
  dGDP <=> dGMP. ATP + dGMP <=> ADP + dGDP (R02090, EC 2.7.4.8). Catalysed by guanylate kinase: gmk.
  dCDP <=> dCMP. ATP + dCMP <=> ADP + dCDP (R01665, EC 2.7.4.25). Catalysed by CMP/dCMP kinase: cmk.
  dCDP <=> dCMP. dCDP + H2O <=> dCMP + Orthophosphate (R01667, EC 3.6.1.12). Catalysed by dCTP diphosphatase: P9875_04240.
  GDP-mannose <=> GDP-D-mannuronate. GDP-mannose + H2O + 2 NAD+ <=> GDP-D-mannuronate + 2 NADH + 2 H+ (R00880, EC 1.1.1.132). Catalysed by GDP-mannose 6-dehydrogenase: P9875_08610.
  L-Alanine <=> L-Aspartate. L-Aspartate <=> L-Alanine + CO2 (R00397, EC 4.1.1.12). Catalysed by aspartate 4-decarboxylase: P9875_12080.
  L-Alanine <=> D-Alanine (R00401, EC 5.1.1.1). Catalysed by alanine racemase: alr (P9875_19870), alr (P9875_20855).
  Formate <=> CO2. Formate + NAD+ <=> H+ + CO2 + NADH (R00519, EC 1.17.1.9). Catalysed by formate dehydrogenase major subunit: fdnG (P9875_20325); formate dehydrogenase iron-sulfur subunit: fdxH (P9875_20320); formate dehydrogenase subunit gamma: P9875_20315.
  4-Guanidinobutanamide <=> 4-Guanidinobutanoate. 4-Guanidinobutanamide + H2O <=> 4-Guanidinobutanoate + Ammonia (R03180, EC 3.5.1.4). Catalysed by amidase: P9875_11255, P9875_16075.
  4-Guanidinobutanal <=> 4-Guanidinobutanoate. 4-Guanidinobutanal + NAD+ + H2O <=> 4-Guanidinobutanoate + NADH + H+ (R03177, EC 1.2.1.54). Catalysed by 4-guanidinobutyraldehyde dehydrogenase / NAD-dependent aldehyde dehydrogenase: P9875_27455.
  Indole <=> L-Tryptophan. L-Serine + Indole <=> L-Tryptophan + H2O (R00674, EC 4.2.1.20). Catalysed by tryptophan synthase alpha chain: trpA; tryptophan synthase beta chain: trpB.
  3-Dehydroshikimate <=> Shikimate. Shikimate + PQQ <=> 3-Dehydroshikimate + PQQH2 (R02415, EC 1.1.5.8). Catalysed by quinate dehydrogenase (quinone): P9875_15135.
  Pyridoxal phosphate <=> Pyridoxamine phosphate. Pyridoxamine phosphate + H2O + Oxygen <=> Pyridoxal phosphate + Ammonia + Hydrogen peroxide (R00277, EC 1.4.3.5). Catalysed by pyridoxamine 5'-phosphate oxidase: pdxH.
  D-Glucono-1,5-lactone <=> D-Glucose. D-Glucose + Quinone <=> D-Glucono-1,5-lactone + Hydroquinone (R00305, EC 1.1.5.9). Catalysed by glucose dehydrogenase: P9875_17380.
  D-Glucono-1,5-lactone <=> beta-D-Glucose. beta-D-Glucose + NAD+ <=> D-Glucono-1,5-lactone + NADH + H+ (R01520, EC 1.1.1.47). Catalysed by glucose 1-dehydrogenase: P9875_07125.
  D-Glucono-1,5-lactone <=> beta-D-Glucose. beta-D-Glucose + NADP+ <=> D-Glucono-1,5-lactone + NADPH + H+ (R01521, EC 1.1.1.47). Catalysed by glucose 1-dehydrogenase: P9875_07125.
  D-Glucono-1,5-lactone <=> D-Glucose. D-Glucose + Ubiquinone <=> D-Glucono-1,5-lactone + Ubiquinol (R06620, EC 1.1.5.2). Catalysed by quinoprotein glucose dehydrogenase: P9875_10625, P9875_14650.
  D-Gluconic acid <=> 6-Phospho-D-gluconate. ATP + D-Gluconic acid <=> ADP + 6-Phospho-D-gluconate (R01737, EC 2.7.1.12). Catalysed by gluconokinase: P9875_12465.
  O-Phospho-L-serine <=> L-Cysteine. O-Phospho-L-serine + Hydrogen sulfide <=> L-Cysteine + Orthophosphate (R07274, EC 2.5.1.47). Catalysed by cysteine synthase: cysK.
  Thymine <=> Thymidine. Thymidine + Orthophosphate <=> Thymine + 2-Deoxy-D-ribose 1-phosphate (R01570, EC 2.4.2.2, 2.4.2.4). Catalysed by thymidine phosphorylase: deoA (P9875_06190); purine/pyrimidine-nucleoside phosphorylase: P9875_09030.
  Thymidine <=> dTMP. ATP + Thymidine <=> ADP + dTMP (R01567, EC 2.7.1.21). Catalysed by thymidine kinase: P9875_18955.
  dTTP <=> dTMP. dTTP + H2O <=> dTMP + Diphosphate (R11323, EC 3.6.1.-). Catalysed by nucleoside triphosphate pyrophosphatase: P9875_25130.
  dTMP <=> Thymine. dTMP + H2O <=> Thymine + 2-Deoxy-D-ribose 1-phosphate (R12956, EC 3.2.2.10). Catalysed by pyrimidine/purine-5'-nucleotide nucleosidase: ppnN.
  Thymidine <=> dTMP. dTMP + H2O <=> Thymidine + Orthophosphate (R01569, EC 3.1.3.5, 3.1.3.89). Catalysed by 5'-nucleotidase: P9875_06110, P9875_18460; 5'/3'-nucleotidase: surE; 5'-nucleotidase: P9875_20080.
  7,8-Diaminononanoate <=> 8-Amino-7-(carboxyamino)nonanoate. 7,8-Diaminononanoate + CO2 <=> 8-Amino-7-(carboxyamino)nonanoate (R12933, EC 6.3.3.3). Catalysed by dethiobiotin synthetase: bioD.
  Pimeloyl-CoA <=> 6-Carboxyhex-2-enoyl-CoA. Pimeloyl-CoA + NAD+ <=> 6-Carboxyhex-2-enoyl-CoA + NADH + H+ (R05311, EC 1.3.1.62). Catalysed by pimeloyl-CoA dehydrogenase large subunit: P9875_18760; pimeloyl-CoA dehydrogenase small subunit: P9875_18755.
  3-Hydroxypimeloyl-CoA <=> 3-Oxopimeloyl-CoA. 3-Hydroxypimeloyl-CoA + NAD+ <=> 3-Oxopimeloyl-CoA + NADH + H+ (R05305, EC 1.1.1.35). Catalysed by 3-hydroxyacyl-CoA dehydrogenase: P9875_03810, P9875_16640.
  3-Oxopimeloyl-CoA <=> Glutaryl-CoA. 3-Oxopimeloyl-CoA + CoA <=> Glutaryl-CoA + Acetyl-CoA (R05586, EC 2.3.1.16). Catalysed by acetyl-CoA acyltransferase: P9875_16605, P9875_03820.
  Biotin <=> Biotinyl-5'-AMP. ATP + Biotin <=> Diphosphate + Biotinyl-5'-AMP (R01074, EC 6.3.4.15). Catalysed by BirA family transcriptional regulator, biotin operon repressor / biotin---[acetyl-CoA-carboxylase] ligase: P9875_04800.
  Biotinyl-5'-AMP <=> Holo-[carboxylase]. Biotinyl-5'-AMP + Apo-[carboxylase] <=> AMP + Holo-[carboxylase] (R05145, EC 6.3.4.15). Catalysed by BirA family transcriptional regulator, biotin operon repressor / biotin---[acetyl-CoA-carboxylase] ligase: P9875_04800.
  Urea <=> HCO3-. Urea + 2 H2O <=> HCO3- + 2 Ammonia (R13420, EC 3.5.1.5). Catalysed by urease subunit alpha: ureC (P9875_19495); urease subunit beta: P9875_19500; urease subunit gamma: P9875_19505.
  HCO3- <=> CO2. HCO3- + H+ <=> CO2 + H2O (R10092, EC 4.2.1.1). Catalysed by carbonic anhydrase: P9875_14555, P9875_15400, can (P9875_27550); carbonic anhydrase: P9875_25735; carbonic anhydrase: P9875_23180.
  Starch <=> Dextrin. Starch <=> Dextrin + Maltose (R02112, EC 3.2.1.1). Catalysed by alpha-amylase: P9875_12165.
  Maltodextrin <=> Maltose. Maltodextrin + H2O <=> Maltose (R11262, EC 3.2.1.1). Catalysed by alpha-amylase: P9875_12165.
  Maltose <=> D-Glucose. Maltose + H2O <=> 2 D-Glucose (R00028, EC 3.2.1.20). Catalysed by alpha-glucosidase: P9875_12190, P9875_14500.
  S-Adenosyl-L-homocysteine <=> S-Inosyl-L-homocysteine. S-Adenosyl-L-homocysteine + H2O <=> S-Inosyl-L-homocysteine + Ammonia (R00193, EC 3.5.4.28). Catalysed by 5-methylthioadenosine/S-adenosylhomocysteine deaminase: P9875_16150.
  4a-Hydroxytetrahydrobiopterin <=> Dihydrobiopterin. 4a-Hydroxytetrahydrobiopterin <=> Dihydrobiopterin + H2O (R04734, EC 4.2.1.96). Catalysed by 4a-hydroxytetrahydrobiopterin dehydratase: P9875_09095.
  Tetrahydrobiopterin <=> 7,8-Dihydrobiopterin. Tetrahydrobiopterin + NADP+ <=> 7,8-Dihydrobiopterin + NADPH + H+ (R11765, EC 1.5.1.3). Catalysed by dihydrofolate reductase: P9875_18030.
  O-Acetyl-L-serine <=> S-Sulfo-L-cysteine. O-Acetyl-L-serine + Thiosulfate <=> S-Sulfo-L-cysteine + Acetate (R03132, EC 2.5.1.144). Catalysed by S-sulfo-L-cysteine synthase (O-acetyl-L-serine-dependent): cysM (P9875_08175).
  Naringenin <=> Naringenin 7-O-beta-D-glucoside. Naringenin 7-O-beta-D-glucoside + H2O <=> Naringenin + beta-D-Glucose (R13081, EC 3.2.1.21). Catalysed by beta-glucosidase: P9875_17420; beta-glucosidase: P9875_08375.
  (S)-4-Hydroxymandelonitrile <=> Dhurrin. Dhurrin + H2O <=> (S)-4-Hydroxymandelonitrile + beta-D-Glucose (R10035, EC 3.2.1.21). Catalysed by beta-glucosidase: P9875_17420; beta-glucosidase: P9875_08375.
  Reduced FMN <=> FMN. Reduced FMN + NADP+ <=> FMN + NADPH + H+ (R05706, EC 1.5.1.38). Catalysed by FMN reductase: msuE, ssuE.
  Reduced FMN <=> Prenylated FMNH2. Dimethylallyl phosphate + Reduced FMN <=> Prenylated FMNH2 + Orthophosphate (R11225, EC 2.5.1.129). Catalysed by flavin prenyltransferase: P9875_00755.
  L-Ribulose 5-phosphate <=> L-Ribulose. ATP + L-Ribulose <=> ADP + L-Ribulose 5-phosphate (R02439, EC 2.7.1.16). Catalysed by ribulokinase: P9875_26110.
  S-(Hydroxymethyl)glutathione <=> S-Formylglutathione. S-(Hydroxymethyl)glutathione + NAD+ <=> S-Formylglutathione + NADH + H+ (R06983, EC 1.1.1.284). Catalysed by S-(hydroxymethyl)glutathione dehydrogenase / alcohol dehydrogenase: P9875_04180, P9875_05160.
  S-Formylglutathione <=> Formate. S-Formylglutathione + H2O <=> Formate + Glutathione (R00527, EC 3.1.2.12). Catalysed by S-formylglutathione hydrolase: fghA (P9875_12535).
  Molybdoenzyme molybdenum cofactor <=> Cytidylyl molybdenum cofactor. Molybdoenzyme molybdenum cofactor + CTP <=> Cytidylyl molybdenum cofactor + Diphosphate (R11582, EC 2.7.7.76). Catalysed by molybdenum cofactor cytidylyltransferase: P9875_04485.
  Protoviolaceinic acid <=> Violaceinic acid. Protoviolaceinic acid + Oxygen + NADH + H+ <=> Violaceinic acid + NAD+ + H2O (R11373, EC 1.14.13.224). Catalysed by violacein synthase: P9875_17640.
  5-Oxoproline <=> L-Glutamate. ATP + 5-Oxoproline + 2 H2O <=> ADP + Orthophosphate + L-Glutamate (R00251, EC 3.5.2.9). Catalysed by 5-oxoprolinase (ATP-hydrolysing): P9875_15120.
  Propanoate <=> Propanoyl-CoA. ATP + Propanoate + CoA <=> AMP + Diphosphate + Propanoyl-CoA (R00925, EC 6.2.1.1, 6.2.1.17). Catalysed by acetyl-CoA synthetase: acs; propionyl-CoA synthetase: P9875_19150.
  Propanoate <=> Propanoyl phosphate. ATP + Propanoate <=> ADP + Propanoyl phosphate (R01353, EC 2.7.2.1). Catalysed by acetate kinase: P9875_26520.
  D-Galactosamine 6-phosphate <=> D-Tagatose 6-phosphate. D-Galactosamine 6-phosphate + H2O <=> D-Tagatose 6-phosphate + Ammonia (R08365, EC 3.5.99.-). Catalysed by D-galactosamine 6-phosphate deaminase/isomerase: P9875_14495.
  D-Tagatose 6-phosphate <=> D-Tagatose 1,6-bisphosphate. D-Tagatose 6-phosphate + ATP <=> D-Tagatose 1,6-bisphosphate + ADP (R03236, EC 2.7.1.11). Catalysed by ATP-dependent phosphofructokinase / diphosphate-dependent phosphofructokinase: P9875_27390.
  D-Tagatose 1,6-bisphosphate <=> D-Glyceraldehyde 3-phosphate. D-Tagatose 1,6-bisphosphate <=> Glycerone phosphate + D-Glyceraldehyde 3-phosphate (R01069, EC 4.1.2.40). Catalysed by D-tagatose-1,6-bisphosphate aldolase subunit GatZ/KbaZ: P9875_14485.
  myo-Inositol 4-phosphate <=> myo-Inositol. myo-Inositol 4-phosphate + H2O <=> myo-Inositol + Orthophosphate (R01186, EC 3.1.3.25). Catalysed by myo-inositol-1(or 4)-monophosphatase: P9875_10445.
  4-Aminobutyraldehyde <=> 4-Aminobutanoate. 4-Aminobutyraldehyde + NADP+ + H2O <=> 4-Aminobutanoate + NADPH + H+ (R01986, EC 1.2.1.3). Catalysed by aldehyde dehydrogenase (NAD+): P9875_06185.
  4-Aminobutyraldehyde <=> 4-Aminobutanoate. 4-Aminobutyraldehyde + NAD+ + H2O <=> 4-Aminobutanoate + NADH + H+ (R02549, EC 1.2.1.3, 1.2.1.-). Catalysed by aldehyde dehydrogenase (NAD+): P9875_06185; 4-guanidinobutyraldehyde dehydrogenase / NAD-dependent aldehyde dehydrogenase: P9875_27455.
  Putrescine <=> 4-Aminobutyraldehyde. Putrescine + Pyruvate <=> 4-Aminobutyraldehyde + L-Alanine (R08714, EC 2.6.1.113). Catalysed by putrescine---pyruvate transaminase: P9875_27475.
  3,4-Dihydroxymandelaldehyde <=> 3,4-Dihydroxyphenylethyleneglycol. 3,4-Dihydroxyphenylethyleneglycol + NAD+ <=> 3,4-Dihydroxymandelaldehyde + NADH + H+ (R04880, EC 1.1.1.1). Catalysed by S-(hydroxymethyl)glutathione dehydrogenase / alcohol dehydrogenase: P9875_04180, P9875_05160; alcohol dehydrogenase, propanol-preferring: P9875_16135.
  Creatinine <=> N-Methylhydantoin. Creatinine + H2O <=> N-Methylhydantoin + Ammonia (R02922, EC 3.5.4.21). Catalysed by cytosine/creatinine deaminase: P9875_24795.
  L-Glutamate 5-semialdehyde <=> L-Glutamate. L-Glutamate 5-semialdehyde + NAD+ + H2O <=> L-Glutamate + NADH + H+ (R00245, EC 1.2.1.88). Catalysed by RHH-type transcriptional regulator, proline utilization regulon repressor / proline dehydrogenase / delta 1-pyrroline-5-carboxylate dehydrogenase: putA.
  Arabinan <=> L-Arabinose. Arabinan + H2O <=> Arabinan + L-Arabinose (R01762, EC 3.2.1.55). Catalysed by alpha-L-arabinofuranosidase: P9875_02240.
  sn-Glycerol 3-phosphate <=> Glycerone phosphate. sn-Glycerol 3-phosphate + NAD+ <=> Glycerone phosphate + NADH + H+ (R00842, EC 1.1.1.94). Catalysed by glycerol-3-phosphate dehydrogenase (NAD(P)+): P9875_02570.
  sn-Glycerol 3-phosphate <=> Glycerone phosphate. sn-Glycerol 3-phosphate + NADP+ <=> Glycerone phosphate + NADPH + H+ (R00844, EC 1.1.1.94). Catalysed by glycerol-3-phosphate dehydrogenase (NAD(P)+): P9875_02570.
  sn-Glycerol 3-phosphate <=> Glycerol. ATP + Glycerol <=> ADP + sn-Glycerol 3-phosphate (R00847, EC 2.7.1.30). Catalysed by glycerol kinase: glpK (P9875_18885), glpK (P9875_19925).
  sn-Glycerol 3-phosphate <=> Glycerone phosphate. sn-Glycerol 3-phosphate + FAD <=> Glycerone phosphate + FADH2 (R00848, EC 1.1.5.3). Catalysed by glycerol-3-phosphate dehydrogenase: P9875_10945, glpD (P9875_18880), glpD (P9875_19960).
  sn-Glycerol 3-phosphate <=> 1-Acyl-sn-glycerol 3-phosphate. Acyl phosphate + sn-Glycerol 3-phosphate <=> 1-Acyl-sn-glycerol 3-phosphate + Orthophosphate (R12241, EC 2.3.1.275). Catalysed by acyl phosphate:glycerol-3-phosphate acyltransferase: plsY (P9875_25590).
  Acylglycerone phosphate <=> O-Alkylglycerone phosphate. Acylglycerone phosphate + Long-chain alcohol <=> O-Alkylglycerone phosphate + Long-chain acid anion (R04311, EC 2.5.1.26). Catalysed by alkyldihydroxyacetonephosphate synthase: P9875_10940.
  1-Organyl-2-lyso-sn-glycero-3-phosphocholine <=> 1-Radyl-2-acyl-sn-glycero-3-phosphocholine. 1-Radyl-2-acyl-sn-glycero-3-phosphocholine + H2O <=> 1-Organyl-2-lyso-sn-glycero-3-phosphocholine + Carboxylate (R07387, EC 3.1.1.4). Catalysed by phospholipase A1/A2: P9875_16475.
  1,2-Diacyl-sn-glycerol <=> Phosphatidate. ATP + 1,2-Diacyl-sn-glycerol <=> ADP + Phosphatidate (R02240, EC 2.7.1.107). Catalysed by diacylglycerol kinase (ATP): P9875_24345.
  1,2-Diacyl-sn-glycerol <=> 3-D-Glucosyl-1,2-diacylglycerol. UDP-glucose + 1,2-Diacyl-sn-glycerol <=> UDP + 3-D-Glucosyl-1,2-diacylglycerol (R02689, EC 2.4.1.315). Catalysed by processive 1,2-diacylglycerol beta-glucosyltransferase: P9875_02830.
  3-D-Glucosyl-1,2-diacylglycerol <=> Diglucosyldiacylglycerol. 3-D-Glucosyl-1,2-diacylglycerol + UDP-glucose <=> Diglucosyldiacylglycerol + UDP (R04377, EC 2.4.1.315). Catalysed by processive 1,2-diacylglycerol beta-glucosyltransferase: P9875_02830.
  N-Acetyl-D-glucosamine 6-phosphate <=> D-Glucosamine 6-phosphate. N-Acetyl-D-glucosamine 6-phosphate + H2O <=> D-Glucosamine 6-phosphate + Acetate (R02059, EC 3.5.1.25). Catalysed by N-acetylglucosamine-6-phosphate deacetylase: nagA (P9875_07430), P9875_14475.
  N-Acetyl-D-glucosamine 6-phosphate <=> N-Acetylmuramic acid 6-phosphate. (R)-Lactate + N-Acetyl-D-glucosamine 6-phosphate <=> N-Acetylmuramic acid 6-phosphate + H2O (R08555, EC 4.2.1.126). Catalysed by N-acetylmuramic acid 6-phosphate etherase: P9875_00950.
